# Pentose phosphate pathway - Asticcacaulis sp. MM231
KEGG pathway astm00030
Organism: Asticcacaulis sp. MM231 (Prokaryotes > Bacteria > Alphaproteobacteria > Asticcacaulis)
Genes are placed on KEGG's reference pathway by orthology. The organism may not use every step.
Only part of this genome's gene assignments is listed here.
Class: Metabolism > Carbohydrate metabolism

The pentose phosphate pathway is a process of glucose turnover that produces NADPH as reducing equivalents and pentoses as essential parts of nucleotides. There are two different phases in the pathway. One is irreversible oxidative phase in which glucose-6P is converted to ribulose-5P by oxidative decarboxylation, and NADPH is generated. The other is reversible non-oxidative phase in which phosphorylated sugars are interconverted to generate xylulose-5P, ribulose-5P, and ribose-5P. Phosphoribosyl pyrophosphate (PRPP) formed from ribose-5P is an activated compound used in the biosynthesis of histidine and purine/pyrimidine nucleotides. This pathway map also shows the Entner-Doudoroff pathway where 6-P-gluconate is dehydrated and then cleaved into pyruvate and glyceraldehyde-3P.

## Pentose phosphate pathway, non-oxidative phase, fructose-6P => ribose-5P (module M00007, complete in this genome)
1. D-Fructose 6-phosphate + D-Glyceraldehyde 3-phosphate <=> D-Erythrose 4-phosphate + D-Xylulose 5-phosphate (R01067, EC 2.2.1.1). Catalysed by transketolase: tktA (MMA231_03042).
2. D-Erythrose 4-phosphate + D-Fructose 6-phosphate <=> Sedoheptulose 7-phosphate + D-Glyceraldehyde 3-phosphate. Sedoheptulose 7-phosphate + D-Glyceraldehyde 3-phosphate <=> D-Erythrose 4-phosphate + D-Fructose 6-phosphate (R08575, EC 2.2.1.2). Catalysed by transaldolase: tal (MMA231_00083).
3. Sedoheptulose 7-phosphate + D-Glyceraldehyde 3-phosphate <=> D-Ribose 5-phosphate + D-Xylulose 5-phosphate (R01641, EC 2.2.1.1). Catalysed by transketolase: tktA.
4. D-Xylulose 5-phosphate <=> D-Ribulose 5-phosphate. D-Ribulose 5-phosphate <=> D-Xylulose 5-phosphate (R01529, EC 5.1.3.1). Catalysed by ribulose-phosphate 3-epimerase: rpe (MMA231_00242).
5. D-Ribulose 5-phosphate <=> D-Ribose 5-phosphate. D-Ribose 5-phosphate <=> D-Ribulose 5-phosphate (R01056, EC 5.3.1.6). Catalysed by ribose 5-phosphate isomerase A: rpiA (MMA231_02289).

## Entner-Doudoroff pathway, glucose-6P => glyceraldehyde-3P + pyruvate (module M00008, complete in this genome)
1. beta-D-Glucose 6-phosphate => D-Glucono-1,5-lactone 6-phosphate. beta-D-Glucose 6-phosphate + NADP+ <=> D-Glucono-1,5-lactone 6-phosphate + NADPH + H+ (R02736, EC 1.1.1.363, 1.1.1.49). Catalysed by glucose-6-phosphate 1-dehydrogenase: zwf (MMA231_03114).
2. D-Glucono-1,5-lactone 6-phosphate => 6-Phospho-D-gluconate. D-Glucono-1,5-lactone 6-phosphate + H2O <=> 6-Phospho-D-gluconate (R02035, EC 3.1.1.31). Catalysed by 6-phosphogluconolactonase: pgl_2 (MMA231_03113); 6-phosphogluconolactonase: pgl_1 (MMA231_02249).
3. 6-Phospho-D-gluconate => 2-Dehydro-3-deoxy-6-phospho-D-gluconate. 6-Phospho-D-gluconate <=> 2-Dehydro-3-deoxy-6-phospho-D-gluconate + H2O (R02036, EC 4.2.1.12). Catalysed by phosphogluconate dehydratase: edd (MMA231_03112).
4. 2-Dehydro-3-deoxy-6-phospho-D-gluconate <=> D-Glyceraldehyde 3-phosphate + Pyruvate (R05605, EC 4.1.2.14). Catalysed by 2-dehydro-3-deoxyphosphogluconate aldolase / (4S)-4-hydroxy-2-oxoglutarate aldolase: eda (MMA231_03110).

## Pentose phosphate pathway (Pentose phosphate cycle) (module M00004, partly present)
1. beta-D-Glucose 6-phosphate => D-Glucono-1,5-lactone 6-phosphate. Reaction R02736 (zwf), as in step 1 of module M00008. Alternatively: beta-D-Glucose 6-phosphate + NAD+ <=> D-Glucono-1,5-lactone 6-phosphate + NADH + H+ (R10907, EC 1.1.1.363). Catalysed by glucose-6-phosphate 1-dehydrogenase: zwf.
2. D-Glucono-1,5-lactone 6-phosphate => 6-Phospho-D-gluconate. Reaction R02035 (pgl_2, pgl_1), as in step 2 of module M00008.
3. 6-Phospho-D-gluconate => D-Ribulose 5-phosphate. Reaction R01528 or R10221.
4. D-Ribulose 5-phosphate <=> D-Xylulose 5-phosphate. Reaction R01529 (rpe), as in step 4 of module M00007.
5. From the product of step 3: D-Ribulose 5-phosphate <=> D-Ribose 5-phosphate. Reaction R01056 (rpiA), as in step 5 of module M00007.
6. D-Ribose 5-phosphate + D-Xylulose 5-phosphate <=> Sedoheptulose 7-phosphate + D-Glyceraldehyde 3-phosphate. Reaction R01641 (tktA), as in step 3 of module M00007.
7. Sedoheptulose 7-phosphate + D-Glyceraldehyde 3-phosphate <=> D-Erythrose 4-phosphate + D-Fructose 6-phosphate. Reaction R08575 (tal), as in step 2 of module M00007.
8. D-Erythrose 4-phosphate + D-Xylulose 5-phosphate <=> D-Fructose 6-phosphate + D-Glyceraldehyde 3-phosphate. Reaction R01067 (tktA), as in step 1 of module M00007.
9. D-Fructose 6-phosphate <=> alpha-D-Glucose 6-phosphate. alpha-D-Glucose 6-phosphate <=> D-Fructose 6-phosphate (R13199, EC 5.3.1.9). Catalysed by glucose-6-phosphate isomerase: pgi (MMA231_00321).
10. alpha-D-Glucose 6-phosphate <=> beta-D-Glucose 6-phosphate (R02739, EC 5.3.1.9). Catalysed by glucose-6-phosphate isomerase: pgi.

## Further reactions
* D-Fructose 1,6-bisphosphate <=> D-Glyceraldehyde 3-phosphate. D-Fructose 1,6-bisphosphate <=> Glycerone phosphate + D-Glyceraldehyde 3-phosphate (R01068, EC 4.1.2.13). Catalysed by fructose-bisphosphate aldolase, class II: fda (MMA231_03049).
* D-Ribose 5-phosphate <=> 5-Phospho-alpha-D-ribose 1-diphosphate. ATP + D-Ribose 5-phosphate <=> AMP + 5-Phospho-alpha-D-ribose 1-diphosphate (R01049, EC 2.7.6.1). Catalysed by ribose-phosphate pyrophosphokinase: prs (MMA231_02354).
* 2-Dehydro-3-deoxy-D-gluconate => 2-Dehydro-3-deoxy-6-phospho-D-gluconate. ATP + 2-Dehydro-3-deoxy-D-gluconate <=> ADP + 2-Dehydro-3-deoxy-6-phospho-D-gluconate (R01541, EC 2.7.1.45). Catalysed by 2-dehydro-3-deoxygluconokinase: kdgK_1 (MMA231_03307).
* D-Fructose 1,6-bisphosphate => D-Fructose 6-phosphate. D-Fructose 1,6-bisphosphate + H2O <=> D-Fructose 6-phosphate + Orthophosphate (R00762, EC 3.1.3.11). Catalysed by fructose-1,6-bisphosphatase I: fbp (MMA231_03809); fructose-1,6-bisphosphatase II / sedoheptulose-1,7-bisphosphatase: glpX (MMA231_01887).
* alpha-D-Glucose 6-phosphate <=> beta-D-Fructose 6-phosphate (R02740, EC 5.3.1.9). Catalysed by glucose-6-phosphate isomerase: pgi.
* D-Ribose <=> D-Ribose 5-phosphate. ATP + D-Ribose <=> ADP + D-Ribose 5-phosphate (R01051, EC 2.7.1.15). Catalysed by ribokinase: kdgK_2 (MMA231_04364).
* alpha-D-Ribose 1-phosphate <=> D-Ribose 5-phosphate (R01057, EC 5.4.2.2). Catalysed by phosphomannomutase / phosphoglucomutase: algC (MMA231_01553).
* Deoxyribose <=> 2-Deoxy-D-ribose 5-phosphate. 2-Deoxy-D-ribose 5-phosphate + ADP <=> Deoxyribose + ATP (R02750, EC 2.7.1.15). Catalysed by ribokinase: kdgK_2.

## Modules complete in this genome
* PRPP biosynthesis, ribose-5P => PRPP (M00005)
* Pentose phosphate pathway, non-oxidative phase, fructose-6P => ribose-5P (M00007)
* Entner-Doudoroff pathway, glucose-6P => glyceraldehyde-3P + pyruvate (M00008)
